Murein Biosynthesis in an organism or community that the file does not name
Subsystem of NT5046 (franciscozorrilla/melanie_screen_GEMs), a genome-scale metabolic model of an organism or community that the file does not name. It holds 4 reactions and 4 genes.
The model file names no subsystems; reactions are grouped by the subsystem or pathway that their identifiers have in BiGG, VMH, KEGG or MetaCyc, so a group may be only a fragment of its pathway.

- N-Acetyl-D-mannosamine + H2O + Phosphoenolpyruvate => N-Acetylneuraminate + Phosphate in the cytosol. N-Acetylneuraminate pyruvate-lyase (EC 2.5.1.56), encoded by NZ_CP027002_1_2370.
- 2 Undecaprenyl-diphospho-N-acetylmuramoyl-(N-acetylglucosamine)-L-ala-D-glu-meso-2,6-diaminopimeloyl-D-ala-D-ala [cytosol] => 2 H+ [cytosol] + 2 Undecaprenyl diphosphate [cytosol] + Two linked disacharide pentapeptide murein units (uncrosslinked, middle of chain) [periplasm]. Murein polymerizing transglycosylase, encoded by NZ_CP027002_1_1019 or NZ_CP027002_1_246.
- Two linked disacharide pentapeptide murein units (uncrosslinked, middle of chain) => D-Alanyl-D-alanine + Two disacharide linked murein units, pentapeptide corsslinked tripeptide (A2pm->A2pm) (middle of chain) in the periplasm. Murein crosslinking transpeptidase 1B:(A2pm->A2pm) (periplasm), encoded by NZ_CP027002_1_1513 or NZ_CP027002_1_246.
- H2O + Two disacharide linked murein units, pentapeptide corsslinked tripeptide (A2pm->A2pm) (middle of chain) => D-Alanyl-D-alanine + Two disacharide linked murein units, tripeptide crosslinked tripeptide (A2pm->A2pm) (middle of chain) in the periplasm. Murein L,D-carboxypeptidase (murein5px3p) (periplasm) (EC 3.4.17.13), no gene assigned.

Genes: NZ_CP027002_1_2370, NZ_CP027002_1_1513, NZ_CP027002_1_246, NZ_CP027002_1_1019